De Novo Triacylglycerol Biosynthesis TG(20:2(11Z,14Z)/22:6(4Z,7Z,10Z,13Z,16Z,19Z)/18:3(9Z,12Z,15Z)) (SMP0034820, PW035722)

Organism: Homo sapiens
Category: Metabolic

Summary:
A triglyceride (TG, triacylglycerol, TAG, or triacylglyceride) is an ester derived from glycerol and three fatty acids. Triglycerides are the main constituents of body fat in humans and other animals, as well as vegetable fat. They are also present in the blood to enable the bidirectional transference of adipose fat and blood glucose from the liver, and are a major component of human skin oils. (Wikipedia) De novo biosynthesis of triglycerides is also known as the phosphatidic acid pathway, and it is mainly associated with the liver and adipose tissue. All membrane-localized enzymes are coloured dark green in the image. First, dihydroxyacetone phosphate (or glycerone phosphate) from glycolysis is used by the cytosolic enzyme glycerol-3-phosphate dehydrogenase [NAD(+)] to synthesize sn-glycerol 3-phosphate. Second, the mitochondrial outer membrane enzyme glycerol-3-phosphate acyltransferase esterifies an acyl-group to the sn-1 position of sn-glycerol 3-phosphate to form 1-acyl-sn-glycerol 3-phosphate (lysophosphatidic acid or LPA). The next three steps are localized to the endoplasmic reticulum membrane. The enzyme 1-acyl-sn-glycerol-3-phosphate acyltransferase converts LPA into phosphatidic acid (1,2-diacyl-sn-glycerol 3-phosphate) by esterifying an acyl-group to the sn-2 position of the glycerol backbone. Next, magnesium-dependent phosphatidate phosphatase catalyzes the conversion of phosphatidic acid into diacylglycerol. Last, the enzyme diacylglycerol O-acyltransferase synthesizes triacylglycerol from diacylglycerol and a fatty acyl-CoA.

Reactions:
1. NADH + Dihydroxyacetone phosphate + Hydrogen Ion => NAD + Glycerol 3-phosphate; catalyst: Glycerol-3-phosphate dehydrogenase [NAD(+)], cytoplasmic (GPD1)
2. Eicosadienoyl-CoA + Glycerol 3-phosphate => Coenzyme A + LPA(20:2(11Z,14Z)/0:0); catalyst: Glycerol-3-phosphate acyltransferase 1, mitochondrial (GPAM)
3. Docosahexaenoyl-CoA + LPA(20:2(11Z,14Z)/0:0) => Coenzyme A + PA(20:2(11Z,14Z)/22:6(4Z,7Z,10Z,13Z,16Z,19Z)); catalyst: 1-acyl-sn-glycerol-3-phosphate acyltransferase alpha (AGPAT1)
4. Water + PA(20:2(11Z,14Z)/22:6(4Z,7Z,10Z,13Z,16Z,19Z)) => DG(20:2(11Z,14Z)/22:6(4Z,7Z,10Z,13Z,16Z,19Z)/0:0) + Phosphate; catalyst: Phosphatidate phosphatase LPIN1 (LPIN1)
5. alpha-Linolenoyl-CoA + DG(20:2(11Z,14Z)/22:6(4Z,7Z,10Z,13Z,16Z,19Z)/0:0) => Coenzyme A + TG(20:2(11Z,14Z)/22:6(4Z,7Z,10Z,13Z,16Z,19Z)/18:3(9Z,12Z,15Z)); catalyst: Diacylglycerol O-acyltransferase 1 (DGAT1)

Linked pathways:
Glycolysis via Dihydroxyacetone phosphate

Proteins:
Glycerol-3-phosphate acyltransferase 1, mitochondrial (GPAM, Q9HCL2); Glycerol-3-phosphate dehydrogenase [NAD(+)], cytoplasmic (GPD1, P21695); 1-acyl-sn-glycerol-3-phosphate acyltransferase alpha (AGPAT1, Q99943); Diacylglycerol O-acyltransferase 1 (DGAT1, O75907); Phosphatidate phosphatase LPIN1 (LPIN1, Q14693)

Metabolites:
Coenzyme A; DG(20:2(11Z,14Z)/22:6(4Z,7Z,10Z,13Z,16Z,19Z)/0:0); Dihydroxyacetone phosphate; Docosahexaenoyl-CoA; Eicosadienoyl-CoA; Glycerol 3-phosphate; Hydrogen Ion; LPA(20:2(11Z,14Z)/0:0); NAD; NADH; PA(20:2(11Z,14Z)/22:6(4Z,7Z,10Z,13Z,16Z,19Z)); Phosphate; TG(20:2(11Z,14Z)/22:6(4Z,7Z,10Z,13Z,16Z,19Z)/18:3(9Z,12Z,15Z)); Water; alpha-Linolenoyl-CoA

References:
PMID 18238778, PMID 21873652, PMID 16214399, PMID 8944226, PMID 24549054, PMID 7772607, PMID 14702039, PMID 17974005